One subsystem of KBase model GCF_000212735.1, a genome-scale metabolic model of Haliscomenobacter hydrossis DSM 1100: 12 reactions and 7 genes.
The model file names no subsystems; reactions are grouped by the subsystem or pathway that their identifiers have in BiGG, VMH, KEGG or MetaCyc, so a group may be only a fragment of its pathway.

- 2-Oxoglutarate + L-Tyrosine ⇌ L-Glutamate + p-hydroxyphenylpyruvate in the cytosol. L-Tyrosine:2-oxoglutarate aminotransferase (EC 2.6.1.1, 2.6.1.5, 2.6.1.57), encoded by (HALHY_RS15700 and HALHY_RS03105 and HALHY_RS11830 and HALHY_RS01005 and HALHY_RS30790) or HALHY_RS03105 or HALHY_RS17195. KEGG R00734.
- O2 + p-hydroxyphenylpyruvate ⇌ CO2 + Homogentisate in the cytosol. 4-Hydroxyphenylpyruvate:oxygen oxidoreductase (hydroxylating,decarboxylating) (EC 1.13.11.27), encoded by HALHY_RS27650. KEGG R02521.
- Chorismate → Isochorismate in the cytosol. Chorismate hydroxymutase (EC 5.4.4.2, 5.4.99.6), no gene assigned. KEGG R01717.
- 4-Hydroxybenzoate + Farnesylfarnesylgeraniol → PPi + H+ + 3-Octaprenyl-4-hydroxybenzoate in the cytosol. all-trans-octaprenyl-diphosphate:4-hydroxybenzoate 3-octaprenyltransferase (EC 2.5.1.-, 2.5.1.39), no gene assigned. KEGG R05615.
- H+ + 3-Octaprenyl-4-hydroxybenzoate → CO2 + 2-Octaprenylphenol in the cytosol. 3-octaprenyl-4-hydroxybenzoate carboxy-lyase (EC 4.1.1.-), no gene assigned. KEGG R04986.
- SHCHC → H2O + Succinylbenzoate in the cytosol. (1R,6R)-6-hydroxy-2-succinylcyclohexa-2,4-diene-1-carboxylate hydrolyase (2-succinylbenzoate-forming) (EC 4.2.1.113), no gene assigned. KEGG R04031.
- ATP + CoA + Succinylbenzoate → PPi + AMP + H+ + Succinylbenzoyl-CoA in the cytosol. O-Succinylbenzoate:CoA ligase (AMP-forming) (EC 6.2.1.26), no gene assigned. KEGG R04030.
- Succinylbenzoyl-CoA → CoA + 1-4-Dihydroxy-2-naphthoate in the cytosol. O-Succinylbenzoyl-CoA 1,4-dihydroxy-2-naphthoate-lyase (EC 4.1.3.36), no gene assigned. KEGG R04150.
- S-Adenosyl-L-methionine + 2-Octaprenyl-6-methoxy-1,4-benzoquinone → S-Adenosyl-homocysteine + H+ + 2-Octaprenyl-3-methyl-6-methoxy-1,4-benzoquinone in the cytosol. rxn03397_c0 (EC 2.1.1.201), no gene assigned. KEGG R04990.
- NADPH + O2 + H+ + 2-Octaprenyl-3-methyl-6-methoxy-1,4-benzoquinone → H2O + NADP + 2-Octaprenyl-3-methyl-5-hydroxy-6-methoxy-1,4-benzoquinone in the cytosol. 2-Octaprenyl-3-methyl-6-methoxy-1,4-benzoquinone ,NADPH2:oxygen oxidoreductase (EC 1.14.13.-), no gene assigned. KEGG R06146.
- S-Adenosyl-L-methionine + 2-Octaprenyl-3-methyl-5-hydroxy-6-methoxy-1,4-benzoquinone → S-Adenosyl-homocysteine + H+ + Ubiquinone-8 in the cytosol. 3-demethylubiquinone-9 3-o-methyltransferase (EC 2.1.1.64), no gene assigned. KEGG R05614.
- S-Adenosyl-L-methionine + 2-Octaprenyl-6-hydroxyphenol → S-Adenosyl-homocysteine + H+ + 2-Octaprenyl-6-methoxyphenol in the cytosol. S-adenosyl-L-methionine:3-(all-trans-octaprenyl)benzene-1,2-diol 2-O-methyltransferase (EC 2.1.1.222), no gene assigned. KEGG R04988.

Genes: HALHY_RS15700, HALHY_RS03105, HALHY_RS11830, HALHY_RS01005, HALHY_RS30790, HALHY_RS17195, HALHY_RS27650

Subsystem: Ubiquinone and other terpenoid-quinone biosynthesis